AGORA2 Acinetobacter baumannii UMB001: Fatty acid oxidation
Organism: Acinetobacter baumannii UMB001
8 reactions and 10 genes.

- Acetyl-CoA + Butanoyl-CoA <=> 3-Oxohexanoyl-CoA + CoA in the cytosol. acetyl-CoA C-acyltransferase (butanoyl-CoA) (r) (EC 2.3.1.16), encoded by (UMB001_RS0110795 or UMB001_RS0102525 or UMB001_RS0116565 or UMB001_RS0117700 or UMB001_RS0116520) or (UMB001_RS0107130 or UMB001_RS0110795 or UMB001_RS0102525 or UMB001_RS0116565 or UMB001_RS0116520 or UMB001_RS0117700 or UMB001_RS0111365 or UMB001_RS0115645).
- Acetyl-CoA + Hexanoyl-CoA (n-C6:0CoA) <=> 3-Oxooctanoyl-CoA + CoA in the cytosol. acetyl-CoA C-acyltransferase (hexanoyl-CoA) (r) (EC 2.3.1.16), encoded by UMB001_RS0116520 or UMB001_RS0117700 or UMB001_RS0116565 or UMB001_RS0102525 or UMB001_RS0110795.
- Acetyl-CoA + Octanoyl-CoA (n-C8:0CoA) <=> 3-Oxodecanoyl-CoA + CoA in the cytosol. acetyl-CoA C-acyltransferase (octanoyl-CoA) (r) (EC 2.3.1.16), encoded by UMB001_RS0110795 or UMB001_RS0102525 or UMB001_RS0116565 or UMB001_RS0116520 or UMB001_RS0117700.
- Acetyl-CoA + Decanoyl-CoA (n-C10:0CoA) <=> 3-Oxododecanoyl-CoA + CoA in the cytosol. acetyl-CoA C-acyltransferase (decanoyl-CoA) (r) (EC 2.3.1.16), encoded by UMB001_RS0117700 or UMB001_RS0116520 or UMB001_RS0102525 or UMB001_RS0116565 or UMB001_RS0110795.
- Acetyl-CoA + Dodecanoyl-CoA (n-C12:0CoA) <=> 3-Oxotetradecanoyl-CoA + CoA in the cytosol. acetyl-CoA C-acyltransferase (dodecanoyl-CoA) (r) (EC 2.3.1.16), encoded by UMB001_RS0117700 or UMB001_RS0116520 or UMB001_RS0110795 or UMB001_RS0102525 or UMB001_RS0116565.
- Acetyl-CoA + Tetradecanoyl-CoA (n-C14:0CoA) <=> 3-oxopalmitoyl-CoA(4-) + CoA in the cytosol. acetyl-CoA C-acyltransferase (tetradecanoyl-CoA) (r) (EC 2.3.1.16), encoded by UMB001_RS0102525 or UMB001_RS0116565 or UMB001_RS0110795 or UMB001_RS0117700 or UMB001_RS0116520.
- acyl carrier protein + Acetyl-CoA <=> Acetyl-ACP + CoA in the cytosol. Acetyl Coenzyme A Acp Transacylase (EC 2.3.1.38), encoded by UMB001_RS0104870 and unknown gene.
- acyl carrier protein + Malonyl-CoA <=> CoA + Malonyl-[acyl-carrier protein] in the cytosol. Malonyl Coenzyme A-Acp Transacylase (EC 2.3.1.85), encoded by UMB001_RS0101650.